One subsystem of 1196159.3 (emmamglass/PATHGENN), a genome-scale metabolic model of Listeria monocytogenes serotype 4b str. 81-0558: 11 reactions and 23 genes.
The model file names no subsystems; reactions are grouped by the subsystem or pathway that their identifiers have in BiGG, VMH, KEGG or MetaCyc, so a group may be only a fragment of its pathway.
The model names genes by KEGG entries, such as lmn:LM5578_1252. These are probably homologs, not this organism's own genes.

- Acetaldehyde + NAD + CoA <=> NADH + Acetyl-CoA + H+ in the cytosol. Acetaldehyde Dehydrogenase (Acetylating) (EC 1.2.1.10), encoded by lmn:LM5578_1252 or lmf:LMOf2365_1656.
- (3S)-3-Hydroxyadipyl-CoA <=> 5-Carboxy-2-pentenoyl-CoA + H2O in the cytosol. 2,3-Dehydroadipyl-Coa Hydratase (EC 4.2.1.17), encoded by dex:HWD60_13890.
- Caffeoyl-CoA + S-Adenosyl-L-methionine <=> Feruloyl-CoA + S-Adenosyl-homocysteine + H+ in the cytosol. Caffeoyl-CoA O-methyltransferase (EC 2.1.1.104), encoded by bce:BC4378.
- 2-Phenylacetamide + H2O + H+ <=> NH3 + PACT in the cytosol. 2-phenylacetamide amidohydrolase (EC 3.5.1.4), encoded by lmf:LMOf2365_0866 or lmf:LMOf2365_2576 or lagg:B0E33_10030 or fbt:D770_25305.
- PACT + ATP + CoA => Phenylacetyl-CoA + PPi + AMP + 2 H+ in the cytosol. Phenylacetate-Coa Ligase (EC 6.2.1.30), encoded by dwd:DSCW_47150 or dba:Dbac_1405 or dov:DSCO28_35770 or dalk:DSCA_28400.
- 2 Chinone + H2O + Phenylacetyl-CoA <=> Phenylglyoxylyl-CoA + 2 Quinol in the cytosol. phenylacetyl-CoA:quinone oxidoreductase (EC 1.17.5.1), encoded by aza:AZKH_2905.
- H2O + Phenylglyoxylyl-CoA => Benzoylformate + CoA + H+ in the cytosol. phenylglyoxylyl-CoA hydrolase (EC 3.1.2.25), encoded by aza:AZKH_2905.
- (E)-Cinnamate + NADH + H+ <=> Phenylpropanoate + NAD in the cytosol. Phenylpropanoate:NAD+ delta2-oxidoreductase (EC 1.3.1.31), encoded by tep:TepRe1_1798 or amo:Anamo_0184.
- Hippurate + H2O <=> Glycine + Benzoate in the cytosol. N-Benzoylglycine amidohydrolase (EC 3.5.1.32), encoded by alf:CFBP5473_01415 or pao:Pat9b_5808.
- Phenylpyruvate + L-Glutamate <=> L-Phenylalanine + 2-Oxoglutarate in the cytosol. Phenylalanine Transaminase (EC 2.6.1.1, 2.6.1.5, 2.6.1.57), encoded by lmf:LMOf2365_1954 or pfu:PF0522 or srd:SD10_01250 or mdv:C5Q96_00430 or lmf:LMOf2365_1926.
- D-Phenylalanine + 2-Oxoglutarate <=> Phenylpyruvate + D-Glutamate in the cytosol. D-Phenylalanine:2-oxoglutarate aminotransferase (EC 2.6.1.21), encoded by lmf:LMOf2365_1641.

Genes: lmn:LM5578_1252, lmf:LMOf2365_1656, dex:HWD60_13890, lmf:LMOf2365_1954, pfu:PF0522, srd:SD10_01250, mdv:C5Q96_00430, lmf:LMOf2365_1926, bce:BC4378, dwd:DSCW_47150, dba:Dbac_1405, dov:DSCO28_35770, dalk:DSCA_28400, lmf:LMOf2365_0866, lmf:LMOf2365_2576, lagg:B0E33_10030, fbt:D770_25305, tep:TepRe1_1798, amo:Anamo_0184, alf:CFBP5473_01415, pao:Pat9b_5808, aza:AZKH_2905, lmf:LMOf2365_1641

Subsystem: Phenylalanine metabolism